Path2Models BMID000000141363: Caprolactam degradation
Organism: Rubrivivax gelatinosus (strain NBRC 100245 / IL144)
2 reactions and 3 genes.
The model assigns no subsystems; reactions are grouped by the KEGG pathway of their KEGG reaction, so a group may be only a fragment of its pathway. Arrows are two-way because the pipeline did not curate directions.

reaction | equation | compartment | EC | gene rule | PMID
(3S)-3-hydroxyacyl-CoA hydro-lyase | H2O + 2,3-didehydroadipoyl-CoA <-> 3-hydroxyadipyl-CoA | intracellular | 4.2.1.17 | RGE_41620 or RGE_45350 | -
(S)-3-hydroxyacyl-CoA:NAD+ oxidoreductase | H(+) + NADH(2-) + 3-oxoadipyl-CoA(5-) <-> 3-hydroxyadipyl-CoA + NAD(+) | intracellular | 1.1.1.157, 1.1.1.35 | RGE_01500 | -